RNA polymerase - Arthrobacter sp. Helios
KEGG pathway artl03020
Organism: Arthrobacter sp. Helios (Prokaryotes > Bacteria > Actinomycetota > Arthrobacter)
Genes are placed on KEGG's reference pathway by orthology. The organism may not use every step.
Only part of this genome's gene assignments is listed here.
Class: Genetic Information Processing > Transcription

[Genes]
- rpoB (ArtHe_10620): DNA-directed RNA polymerase subunit beta [K03043; EC 2.7.7.6]
- rpoZ (ArtHe_06755): DNA-directed RNA polymerase subunit omega [K03060; EC 2.7.7.6]
